One subsystem of Path2Models BMID000000142214, a genome-scale metabolic model of Vibrio cholerae serotype O1 (strain ATCC 39541 / Ogawa 395 / O395): 14 reactions and 24 genes.
The model assigns no subsystems; reactions are grouped by the KEGG pathway of their KEGG reaction, so a group may be only a fragment of its pathway. Arrows are two-way because the pipeline did not curate directions.

1. L-Glutamate:ammonia ligase (ADP-forming), EC 6.3.1.2
   H(+) + L-glutamine zwitterion + ADP + phosphate <-> NH4(+) + ATP + L-glutamate  (intracellular)
   Genes: VC395_2858 or VC395_0498 or MetaCyc_GI4W_2377_MONOMER

2. L-Glutamate:NADP+ oxidoreductase (transaminating), EC 1.4.1.13
   H(+) + 2-oxoglutarate + L-glutamine zwitterion + NADPH <-> NADP(+) + 2 L-glutamate  (intracellular)
   Genes: VC395_2488 or VC395_2489 or VC395_2491 or VC395_2492 or VC395_1006 or MetaCyc_GI4W_2020_MONOMER or MetaCyc_GI4W_2021_MONOMER or MetaCyc_GI4W_2022_MONOMER or MetaCyc_GI4W_2023_MONOMER

3. L-glutamate:NAD+ oxidoreductase (transaminating), EC 1.4.1.14
   H(+) + NADH(2-) + 2-oxoglutarate + L-glutamine zwitterion <-> NAD(+) + 2 L-glutamate  (intracellular)
   Genes: VC395_2488 or VC395_2489 or VC395_2491 or VC395_2492 or VC395_1006 or MetaCyc_GI4W_2020_MONOMER

4. L-glutamate:NAD+ oxidoreductase (deaminating), EC 1.4.1.2, 1.4.1.3, 1.4.1.4
   H2O + NAD(+) + L-glutamate <-> H(+) + NADH(2-) + NH4(+) + 2-oxoglutarate  (intracellular)
   Genes: VC395_2488 or VC395_2489 or VC395_2491 or VC395_2492 or MetaCyc_GI4W_1190_MONOMER

5. L-Glutamate:NADP+ oxidoreductase (deaminating), EC 1.4.1.13, 1.4.1.2, 1.4.1.3, 1.4.1.4
   H2O + NADP(+) + L-glutamate <-> H(+) + NH4(+) + 2-oxoglutarate + NADPH  (intracellular)
   Genes: VC395_2488 or VC395_2489 or VC395_2491 or VC395_2492 or MetaCyc_GI4W_2020_MONOMER or MetaCyc_GI4W_2021_MONOMER or MetaCyc_GI4W_2022_MONOMER or MetaCyc_GI4W_2023_MONOMER

6. L-glutamate:ferredoxin oxidoreductase (transaminating), EC 1.4.7.1
   2 H(+) + 2 reduced ferredoxin + 2-oxoglutarate + L-glutamine zwitterion <-> 2 oxidized ferredoxin + 2 L-glutamate  (intracellular)
   Genes: MetaCyc_GI4W_2020_MONOMER

7. nitrite:ferredoxin oxidoreductase, EC 1.7.7.2
   nitrite + 2 oxidized ferredoxin + H2O <-> 2 reduced ferredoxin + nitrate  (intracellular)
   Genes: VC395_A0633 or VC395_A0634

8. reduced ferredoxin:dinitrogen oxidoreductase (ATP-hydrolysing), EC 1.18.6.1
   8 H(+) + 8 reduced ferredoxin + 16 H2O + 16 ATP + dinitrogen <-> 2 NH4(+) + 8 oxidized ferredoxin + 16 ADP + 16 phosphate + H2  (intracellular)
   Genes: VC395_2214

9. Reduced flavodoxin:dinitrogen oxidoreductase (ATP-hydrolysing), EC 1.19.6.1
   H2O + ATP + 6 a reduced flavodoxin + dinitrogen <-> 2 NH4(+) + 6 an oxidized flavodoxin + ADP + phosphate  (intracellular)
   Genes: VC395_2214

10. carbamate hydro-lyase, EC 3.5.1.110, 4.2.1.104
   2 H(+) + carbamate <-> CO(2) + NH4(+)  (intracellular)

11. carbonate hydro-lyase (carbon-dioxide-forming), EC 1.6.5.4, 4.2.1.1
   H(+) + bicarbonate <-> CO(2) + H2O  (intracellular)
   Genes: VC395_0603 or VC395_A0311 or MetaCyc_GI4W_227_MONOMER or MetaCyc_GI4W_2499_MONOMER or MetaCyc_GI4W_3817_MONOMER

12. nitrite:acceptor oxidoreductase, EC 1.7.99.4
   nitrite + H2O + an oxidized electron acceptor <-> nitrate + AH2  (intracellular)
   Genes: VC395_A0633 or VC395_A0634 or MetaCyc_GI4W_3481_MONOMER or MetaCyc_GI4W_3482_MONOMER or MetaCyc_GI4W_3480_MONOMER

13. nitrite:NAD+ oxidoreductase, EC 1.17.3.2, 1.7.1.1, 1.7.1.2
   H(+) + NADH(2-) + nitrate <-> nitrite + H2O + NAD(+)  (intracellular)
   Genes: VC395_A0633 or VC395_A0634

14. nitrite:NADP+ oxidoreductase, EC 1.7.1.1, 1.7.1.2, 1.7.1.3
   H(+) + nitrate + NADPH <-> nitrite + H2O + NADP(+)  (intracellular)
   Genes: VC395_A0633 or VC395_A0634

Genes: VC395_2488, VC395_2489, VC395_2491, VC395_2492, VC395_1006, MetaCyc_GI4W_2020_MONOMER, MetaCyc_GI4W_2021_MONOMER, MetaCyc_GI4W_2022_MONOMER, MetaCyc_GI4W_2023_MONOMER, VC395_2858, VC395_0498, MetaCyc_GI4W_2377_MONOMER, VC395_A0633, VC395_A0634, MetaCyc_GI4W_3481_MONOMER, MetaCyc_GI4W_3482_MONOMER, MetaCyc_GI4W_3480_MONOMER, VC395_0603, VC395_A0311, MetaCyc_GI4W_227_MONOMER, MetaCyc_GI4W_2499_MONOMER, MetaCyc_GI4W_3817_MONOMER, VC395_2214, MetaCyc_GI4W_1190_MONOMER

Subsystem: Nitrogen metabolism